A KEGG organism pathway
Organism: Botrytis cinerea (gray mold) (Eukaryotes > Fungi > Ascomycetes > Leotiomycetes) (part 2 of 3)
Derived from the reference map by orthology, which does not show that the pathway is active here.

[Reaction sequence 20 (genes listed for only part of it)]
Step 5: N-(L-Arginino)succinate <=> L-Arginine. N-(L-Arginino)succinate <=> Fumarate + L-Arginine (R01086, EC 4.3.2.1). Catalysed by argininosuccinate lyase: Bcarg4 (BCIN_04g01870).
Step 6: L-Arginine <=> CO2 + Ammonia. Reaction R13308. No gene is listed for this step.

[Reaction sequence 21 (genes listed for only part of it)]
Step 1: Geranylgeranyl diphosphate + Indoleglycerol phosphate <=> 3-Geranylgeranylindole. Geranylgeranyl diphosphate + Indoleglycerol phosphate <=> 3-Geranylgeranylindole + D-Glyceraldehyde 3-phosphate + Diphosphate (R10349). Catalysed by geranylgeranyldiphosphate transferase: Bcpax1 (BCIN_05g05670).
Step 2: 3-Geranylgeranylindole <=> 10,11-Epoxy-3-geranylgeranylindole. Reaction R10350. No gene is listed for this step.
Step 3: 10,11-Epoxy-3-geranylgeranylindole <=> Emindole SB (R10352). Catalysed by paspaline synthase: BCIN_05g05660.
Step 4: Emindole SB <=> 14,15-Epoxyemindole SB. Reaction R10351. No gene is listed for this step.
Step 5: 14,15-Epoxyemindole SB <=> Paspaline (R10353). Catalysed by paspaline synthase: BCIN_05g05660.

[Reaction sequence 22 (genes listed for only part of it)]
Step 1: Lycopene <=> 3,4-Dehydrolycopene. Lycopene + Reduced acceptor + Oxygen <=> 3,4-Dehydrolycopene + Acceptor + H2O (R07518, EC 1.3.99.30). Catalysed by phytoene desaturase (3,4-didehydrolycopene-forming): Bcphd1.
Step 2: 3,4-Dehydrolycopene <=> Torulene (R10508, EC 5.5.1.19). Catalysed by 15-cis-phytoene synthase / lycopene beta-cyclase: Bcphs1.
Step 3: Torulene <=> 4'-Apo-beta,psi-caroten-4'-al. Reaction R09782. No gene is listed for this step.
Step 4: 4'-Apo-beta,psi-caroten-4'-al <=> Neurosporaxanthin. 4'-Apo-beta,psi-caroten-4'-al + NAD+ + H2O <=> Neurosporaxanthin + NADH + H+ (R09783, EC 1.2.1.82). Catalysed by beta-apo-4'-carotenal oxygenase: Bchfd1 (BCIN_04g05680).

[Reaction sequence 23 (genes listed for only part of it)]
Step 1: L-Methionine <=> S-Adenosyl-L-methionine. Orthophosphate + Diphosphate + S-Adenosyl-L-methionine <=> ATP + L-Methionine + H2O (R00177, EC 2.5.1.6). Catalysed by S-adenosylmethionine synthetase: BCIN_11g03520, BCIN_15g03160.
Step 2: S-Adenosyl-L-methionine <=> 1-Aminocyclopropane-1-carboxylate. S-Adenosyl-L-methionine <=> 1-Aminocyclopropane-1-carboxylate + 5'-Methylthioadenosine (R00179, EC 4.4.1.14). Catalysed by 1-aminocyclopropane-1-carboxylate synthase: BCIN_04g01000.
Step 3: 1-Aminocyclopropane-1-carboxylate <=> Ethylene. Reaction R07214. No gene is listed for this step.

[Further reactions]
* Cycloartenol <=> 24-Methylidenecycloartanol. Cycloartenol + S-Adenosyl-L-methionine <=> 24-Methylidenecycloartanol + S-Adenosyl-L-homocysteine (R07481, EC 2.1.1.41). Catalysed by sterol 24-C-methyltransferase: BCIN_04g01200, BCIN_08g01540.
* Obtusifoliol <=> 4alpha-Methyl-5alpha-ergosta-8,14,24(28)-trien-3beta-ol. Obtusifoliol + 3 [Reduced NADPH---hemoprotein reductase] + 3 Oxygen <=> 4alpha-Methyl-5alpha-ergosta-8,14,24(28)-trien-3beta-ol + Formate + 3 [Oxidized NADPH---hemoprotein reductase] + 4 H2O (R05731, EC 1.14.14.154). Catalysed by sterol 14alpha-demethylase: BCIN_01g02780.
* 4alpha-Methyl-5alpha-ergosta-8,14,24(28)-trien-3beta-ol <=> 4alpha-Methylfecosterol. 4alpha-Methyl-5alpha-ergosta-8,14,24(28)-trien-3beta-ol + NADPH + H+ <=> 4alpha-Methylfecosterol + NADP+ (R07483, EC 1.3.1.70). Catalysed by Delta14-sterol reductase: BCIN_10g05280.
* 4alpha-Methylfecosterol <=> 24-Methylenelophenol (R07484, EC 5.3.3.5). Catalysed by cholestenol Delta-isomerase: Bcebp4 (BCIN_04g02260), Bcebp2 (BCIN_10g03150), BCIN_15g01490.
* Delta7-Avenasterol <=> 5-Dehydroavenasterol. Delta7-Avenasterol + 2 Ferrocytochrome b5 + Oxygen + 2 H+ <=> 5-Dehydroavenasterol + 2 Ferricytochrome b5 + 2 H2O (R07486, EC 1.14.19.20). Catalysed by Delta7-sterol 5-desaturase: Bcerg3.
* 5-Dehydroavenasterol <=> Isofucosterol (R07487, EC 1.3.1.21). Catalysed by 7-dehydrocholesterol reductase: BCIN_06g04020.
* Isofucosterol <=> beta-Sitosterol. Isofucosterol + NADPH + H+ <=> beta-Sitosterol + NADP+ (R07488, EC 1.3.1.-). Catalysed by Delta24-sterol reductase: BCIN_02g09030, BCIN_03g08970, BCIN_06g03380.
* 5-Dehydroepisterol <=> 24-Methylenecholesterol (R07492, EC 1.3.1.21). Catalysed by 7-dehydrocholesterol reductase: BCIN_06g04020.
* 24-Methylenecholesterol <=> Campesterol. 24-Methylenecholesterol + NADPH + H+ <=> Campesterol + NADP+ (R07493, EC 1.3.1.-). Catalysed by Delta24-sterol reductase: BCIN_02g09030, BCIN_03g08970, BCIN_06g03380.
* Norsolorinic acid <=> (1'S)-Averantin. (1'S)-Averantin + NADP+ <=> Norsolorinic acid + NADPH + H+ (R10309, EC 1.1.1.349). Catalysed by norsolorinic acid ketoreductase: BCIN_09g00680, BCIN_13g02220.
* 1'-Hydroxyversicolorone <=> Versiconal hemiacetal acetate. 1'-Hydroxyversicolorone + NADPH + H+ + Oxygen <=> Versiconal hemiacetal acetate + NADP+ + H2O (R10477). Catalysed by hydroxyversicolorone monooxygenase: BCIN_09g01960.
* Versiconal hemiacetal acetate <=> Versiconal. Versiconal hemiacetal acetate + H2O <=> Versiconal + Acetate (R10401, EC 3.1.1.94). Catalysed by versiconal hemiacetal acetate esterase: BCIN_02g03480.
* OPC8-CoA <=> trans-2-Enoyl-OPC8-CoA. OPC8-CoA + FAD <=> trans-2-Enoyl-OPC8-CoA + FADH2 (R07888, EC 1.3.3.6). Catalysed by acyl-CoA oxidase: BCIN_14g02030.
* 3-Oxo-OPC8-CoA <=> OPC6-CoA. OPC6-CoA + Acetyl-CoA <=> CoA + 3-Oxo-OPC8-CoA (R07891, EC 2.3.1.16). Catalysed by acetyl-CoA acyltransferase 1: Bcpot1, BCIN_03g03940, BCIN_12g00940.
* OPC6-CoA <=> trans-2-Enoyl-OPC6-CoA. OPC6-CoA + FAD <=> trans-2-Enoyl-OPC6-CoA + FADH2 (R07892, EC 1.3.3.6). Catalysed by acyl-CoA oxidase: BCIN_14g02030.
* 3-Oxo-OPC6-CoA <=> OPC4-CoA. OPC4-CoA + Acetyl-CoA <=> CoA + 3-Oxo-OPC6-CoA (R07895, EC 2.3.1.16). Catalysed by acetyl-CoA acyltransferase 1: Bcpot1, BCIN_03g03940, BCIN_12g00940.
* OPC4-CoA <=> trans-2-Enoyl-OPC4-CoA. OPC4-CoA + FAD <=> trans-2-Enoyl-OPC4-CoA + FADH2 (R07896, EC 1.3.3.6). Catalysed by acyl-CoA oxidase: BCIN_14g02030.
* 3-Oxo-OPC4-CoA <=> (+)-7-Isojasmonic acid CoA. (+)-7-Isojasmonic acid CoA + Acetyl-CoA <=> CoA + 3-Oxo-OPC4-CoA (R07899, EC 2.3.1.16). Catalysed by acetyl-CoA acyltransferase 1: Bcpot1, BCIN_03g03940, BCIN_12g00940.
* L-Phenylalanine <=> trans-Cinnamate. L-Phenylalanine <=> trans-Cinnamate + Ammonia (R00697, EC 4.3.1.24). Catalysed by phenylalanine ammonia-lyase: BCIN_01g10160.
* 4-Coumarate <=> p-Coumaroyl-CoA. ATP + 4-Coumarate + CoA <=> AMP + Diphosphate + p-Coumaroyl-CoA (R01616, EC 6.2.1.12). Catalysed by 4-coumarate--CoA ligase: BCIN_01g10250, BCIN_06g00140, BCIN_06g04960, BCIN_14g03680.
* ent-Kaurene <=> Kaur-16-en-18-ol. ent-Kaurene + [Reduced NADPH---hemoprotein reductase] + Oxygen <=> Kaur-16-en-18-ol + [Oxidized NADPH---hemoprotein reductase] + H2O (R06291, EC 1.14.14.86). Catalysed by ent-kaurene oxidase: BCIN_01g04880.
* Kaur-16-en-18-ol <=> Kaur-16-en-18-al. Kaur-16-en-18-ol + [Reduced NADPH---hemoprotein reductase] + Oxygen <=> Kaur-16-en-18-al + [Oxidized NADPH---hemoprotein reductase] + 2 H2O (R06292, EC 1.14.14.86). Catalysed by ent-kaurene oxidase: BCIN_01g04880.
* Kaur-16-en-18-al <=> Kaur-16-en-18-oic acid. Kaur-16-en-18-al + [Reduced NADPH---hemoprotein reductase] + Oxygen <=> Kaur-16-en-18-oic acid + [Oxidized NADPH---hemoprotein reductase] + H2O (R06293, EC 1.14.14.86). Catalysed by ent-kaurene oxidase: BCIN_01g04880.
* trans-Anhydromevalonate 5-phosphate <=> Isopentenyl phosphate. trans-Anhydromevalonate 5-phosphate <=> Isopentenyl phosphate + CO2 (R12895, EC 4.1.1.126). Catalysed by flavin prenyltransferase: BCIN_15g05160.
* L-Glutamate <=> L-Glutamyl-tRNA(Glu). tRNA(Glu) + L-Glutamate + ATP <=> L-Glutamyl-tRNA(Glu) + Diphosphate + AMP (R05578, EC 6.1.1.17). Catalysed by glutamyl-tRNA synthetase: Bcgus1 (BCIN_04g03580), Bcmse1 (BCIN_08g02510).
* 4-Hydroxybenzoate + all-trans-Polyprenyl diphosphate <=> 4-Hydroxy-3-polyprenylbenzoate. all-trans-Polyprenyl diphosphate + 4-Hydroxybenzoate <=> 4-Hydroxy-3-polyprenylbenzoate + Diphosphate (R05000, EC 2.5.1.39). Catalysed by 4-hydroxybenzoate polyprenyltransferase: BCIN_05g03520, BCIN_14g03530, BCIN_17g00020.
* 4-Hydroxy-3-polyprenylbenzoate <=> 2-Polyprenylphenol. 2-Polyprenylphenol + CO2 <=> 4-Hydroxy-3-polyprenylbenzoate (R04985, EC 4.1.1.98). Catalysed by flavin prenyltransferase: BCIN_15g05160.
* 2-Methoxy-6-all-trans-polyprenyl-1,4-benzoquinol <=> 5-Methoxy-2-methyl-3-(all-trans-polyprenyl)benzene-1,4-diol. S-Adenosyl-L-methionine + 2-Methoxy-6-all-trans-polyprenyl-1,4-benzoquinol <=> S-Adenosyl-L-homocysteine + 5-Methoxy-2-methyl-3-(all-trans-polyprenyl)benzene-1,4-diol (R09737, EC 2.1.1.201). Catalysed by 2-methoxy-6-polyprenyl-1,4-benzoquinol methylase: Bccoq5 (BCIN_13g01440).
* 5-Methoxy-2-methyl-3-(all-trans-polyprenyl)benzene-1,4-diol <=> 3-Demethylubiquinol. 5-Methoxy-2-methyl-3-(all-trans-polyprenyl)benzene-1,4-diol + Reduced acceptor + Oxygen <=> 3-Demethylubiquinol + Acceptor + H2O (R12067, EC 1.14.99.60). Catalysed by 3-demethoxyubiquinol 3-hydroxylase: Bccat5 (BCIN_09g01250).
* D-Fructose 6-phosphate <=> D-Mannose 6-phosphate. D-Mannose 6-phosphate <=> D-Fructose 6-phosphate (R00772, EC 5.3.1.8). Catalysed by mannose-6-phosphate isomerase: BCIN_14g00180, BCIN_14g03810.
* D-Mannose 6-phosphate <=> D-Mannose 1-phosphate (R01818, EC 5.4.2.8). Catalysed by phosphomannomutase: BCIN_01g06070.
* D-Mannose 1-phosphate <=> GDP-mannose. GTP + D-Mannose 1-phosphate <=> Diphosphate + GDP-mannose (R00885, EC 2.7.7.13). Catalysed by mannose-1-phosphate guanylyltransferase: Bcpsa1 (BCIN_03g06390), BCIN_13g05370.
* L-Tryptophan <=> Tryptamine. L-Tryptophan <=> Tryptamine + CO2 (R00685, EC 4.1.1.105, 4.1.1.28). Catalysed by aromatic-L-amino-acid/L-tryptophan decarboxylase: BCIN_06g01710.
* Amylose <=> Starch (R02110, EC 2.4.1.18). Catalysed by 1,4-alpha-glucan branching enzyme: Bcglc3 (BCIN_15g02090).
* Lycopene <=> gamma-Carotene (R05341, EC 5.5.1.19). Catalysed by 15-cis-phytoene synthase / lycopene beta-cyclase: Bcphs1.
* gamma-Carotene <=> beta-Carotene (R03824, EC 5.5.1.19). Catalysed by 15-cis-phytoene synthase / lycopene beta-cyclase: Bcphs1.
* L-Arogenate <=> L-Phenylalanine. L-Arogenate <=> L-Phenylalanine + H2O + CO2 (R00691, EC 4.2.1.51). Catalysed by prephenate dehydratase: Bcpha2.
* O-Acetyl-L-serine + Hydrogen sulfide <=> L-Cysteine. O-Acetyl-L-serine + Hydrogen sulfide <=> L-Cysteine + Acetate (R00897, EC 2.5.1.47). Catalysed by cysteine synthase: BCIN_05g04610, BCIN_15g02880; O-acetylhomoserine/O-acetylserine sulfhydrylase: BCIN_04g00770.
* 3-Dehydroshikimate <=> 3,4-Dihydroxybenzoate. 3-Dehydroshikimate <=> 3,4-Dihydroxybenzoate + H2O (R01627, EC 4.2.1.118). Catalysed by 3-dehydroshikimate dehydratase: BCIN_06g00850, BCIN_09g06540.
* L-Histidine => Hercynine. L-Histidine + 3 S-Adenosyl-L-methionine + H+ <=> Hercynine + 3 S-Adenosyl-L-homocysteine (R01169, EC 2.1.1.44). Catalysed by L-histidine Nalpha-methyltransferase / hercynylcysteine S-oxide synthase: BCIN_12g04180.
* 24-Methylenecholesterol <=> 24-epi-Campesterol. 24-Methylenecholesterol + NADPH + H+ <=> 24-epi-Campesterol + NADP+ (R11096, EC 1.3.1.-). Catalysed by Delta24-sterol reductase: BCIN_02g09030, BCIN_03g08970, BCIN_06g03380.
* trans,trans-Farnesyl diphosphate <=> ditrans,polycis-Polyprenyl diphosphate. trans,trans-Farnesyl diphosphate + n Isopentenyl diphosphate <=> ditrans,polycis-Polyprenyl diphosphate + n Diphosphate (R05556, EC 2.5.1.87). Catalysed by ditrans,polycis-polyprenyl diphosphate synthase: Bcrer2 (BCIN_05g03890); dehydrodolichyl diphosphate syntase complex subunit NUS1: Bcnus1 (BCIN_02g03370).
* trans,trans-Farnesyl diphosphate <=> all-trans-Hexaprenyl diphosphate. trans,trans-Farnesyl diphosphate + 3 Isopentenyl diphosphate <=> all-trans-Hexaprenyl diphosphate + 3 Diphosphate (R09245, EC 2.5.1.83). Catalysed by hexaprenyl diphosphate synthase: Bccoq1 (BCIN_02g05540).
* trans,trans-Farnesyl diphosphate <=> S-Farnesyl protein. trans,trans-Farnesyl diphosphate + Protein-cysteine <=> S-Farnesyl protein + Diphosphate (R09844, EC 2.5.1.58). Catalysed by protein farnesyltransferase subunit beta: Bcram1 (BCIN_03g06350); protein farnesyltransferase/geranylgeranyltransferase type-1 subunit alpha: BCIN_05g03760.
* S-Farnesyl protein <=> Protein C-terminal S-farnesyl-L-cysteine. S-Farnesyl protein + H2O <=> Protein C-terminal S-farnesyl-L-cysteine + Peptide (R09845, EC 3.4.24.84). Catalysed by STE24 endopeptidase: Bcmep (BCIN_05g03830); intramembrane prenyl-peptidase: Bcrce1 (BCIN_03g04260).
* Protein C-terminal S-farnesyl-L-cysteine <=> Protein C-terminal S-farnesyl-L-cysteine methyl ester. S-Adenosyl-L-methionine + Protein C-terminal S-farnesyl-L-cysteine <=> S-Adenosyl-L-homocysteine + Protein C-terminal S-farnesyl-L-cysteine methyl ester (R04496, EC 2.1.1.100). Catalysed by protein-S-isoprenylcysteine O-methyltransferase: BCIN_16g01230.
* Farnesylcysteine <=> 2-trans,6-trans-Farnesal. Farnesylcysteine + Oxygen + H2O <=> 2-trans,6-trans-Farnesal + L-Cysteine + Hydrogen peroxide (R09562, EC 1.8.3.5, 1.8.3.6). Catalysed by prenylcysteine oxidase / farnesylcysteine lyase: BCIN_15g00860, BCIN_15g04470.
* Lanosterol <=> 4,4-Dimethyl-5alpha-cholesta-8,14,24-trien-3beta-ol. Lanosterol + 6 Reduced ferredoxin + 6 H+ + 3 Oxygen <=> 4,4-Dimethyl-5alpha-cholesta-8,14,24-trien-3beta-ol + Formate + 6 Oxidized ferredoxin + 4 H2O (R12323, EC 1.14.15.36). Catalysed by sterol 14alpha-demethylase: BCIN_01g02780.
* Zymosterol <=> 5alpha-Cholest-8-en-3beta-ol. Zymosterol + NADPH + H+ <=> 5alpha-Cholest-8-en-3beta-ol + NADP+ (R07498, EC 1.3.1.72). Catalysed by Delta24-sterol reductase: BCIN_02g09030, BCIN_03g08970, BCIN_06g03380.
* Acyl-carrier protein + Malonyl-CoA <=> Malonyl-[acyl-carrier protein]. Malonyl-CoA + Acyl-carrier protein <=> CoA + Malonyl-[acyl-carrier protein] (R01626, EC 2.3.1.39). Catalysed by [acyl-carrier-protein] S-malonyltransferase: BCIN_04g00210.
* Acetyl-CoA + Oxaloacetate <=> Citrate. ATP + Citrate + CoA <=> ADP + Orthophosphate + Acetyl-CoA + Oxaloacetate (R00352, EC 2.3.3.8). Catalysed by ATP citrate (pro-S)-lyase: CND16 (BCIN_13g02430), CND6 (BCIN_13g02440).
* Acetyl-CoA <=> Malonyl-CoA. ATP + Acetyl-CoA + HCO3- <=> ADP + Orthophosphate + Malonyl-CoA (R00742, EC 6.4.1.2). Catalysed by acetyl-CoA carboxylase / biotin carboxylase 1: BCIN_07g06960.
* Acetaldehyde <=> Acetate. Acetaldehyde + NAD+ + H2O <=> Acetate + NADH + H+ (R00710, EC 1.2.1.3). Catalysed by aldehyde dehydrogenase (NAD+): BCIN_03g01130, BCIN_13g05810.
* Acetate <=> Acetyl-CoA. ATP + Acetate + CoA <=> AMP + Diphosphate + Acetyl-CoA (R00235, EC 6.2.1.1). Catalysed by acetyl-CoA synthetase: BCIN_09g02790.
* Propanoyl-CoA + Acetyl-CoA <=> 2-Methylacetoacetyl-CoA. Propanoyl-CoA + Acetyl-CoA <=> CoA + 2-Methylacetoacetyl-CoA (R00927, EC 2.3.1.16). Catalysed by acetyl-CoA acyltransferase 1: Bcpot1, BCIN_03g03940, BCIN_12g00940.
* cis-beta-D-Glucosyl-2-hydroxycinnamate <=> cis-2-Hydroxycinnamate. cis-beta-D-Glucosyl-2-hydroxycinnamate + H2O <=> cis-2-Hydroxycinnamate + D-Glucose (R04998, EC 3.2.1.21). Catalysed by beta-glucosidase: BCIN_07g06700, BCIN_10g02650; beta-glucosidase: BCIN_03g08710, BCIN_05g07270, BCIN_06g04840, BCIN_08g06830, BCIN_09g02640, BCIN_09g04850, Bcsap1 (BCIN_09g05460), BCIN_09g06990, BCIN_10g05590, BCIN_10g05630, BCIN_12g02830, BCIN_14g00480, BCIN_15g02440.
* trans-Cinnamate <=> Cinnamoyl-CoA. ATP + trans-Cinnamate + CoA <=> AMP + Diphosphate + Cinnamoyl-CoA (R02255, EC 6.2.1.12). Catalysed by 4-coumarate--CoA ligase: BCIN_01g10250, BCIN_06g00140, BCIN_06g04960, BCIN_14g03680.
* Very-long-chain acyl-CoA + Malonyl-CoA <=> Very-long-chain 3-oxoacyl-CoA. Very-long-chain acyl-CoA + Malonyl-CoA <=> Very-long-chain 3-oxoacyl-CoA + CO2 + CoA (R10825, EC 2.3.1.199). Catalysed by fatty acid elongase 3: BCIN_15g04790.
* Malonyl-CoA <=> Dodecanoyl-[acyl-carrier protein]. Malonyl-CoA + Acetyl-CoA <=> Dodecanoyl-[acyl-carrier protein] (R11671). Catalysed by 3-oxoacyl-[acyl-carrier protein] reductase: Bcbrn2 (BCIN_03g08100), BCIN_05g00120, BCIN_05g05450, BCIN_11g01810, BCIN_11g02670; [acyl-carrier-protein] S-malonyltransferase: BCIN_04g00210.
* 4-Hydroxybenzoate + all-trans-Nonaprenyl diphosphate <=> 3-Nonaprenyl-4-hydroxybenzoate. all-trans-Nonaprenyl diphosphate + 4-Hydroxybenzoate <=> Diphosphate + 3-Nonaprenyl-4-hydroxybenzoate (R07273, EC 2.5.1.39). Catalysed by 4-hydroxybenzoate polyprenyltransferase: BCIN_05g03520, BCIN_14g03530, BCIN_17g00020.
* L-Aspartate <=> Oxaloacetate. L-Aspartate + 2-Oxoglutarate <=> Oxaloacetate + L-Glutamate (R00355, EC 2.6.1.1). Catalysed by aspartate aminotransferase, cytoplasmic: Bcaat2, BCIN_12g05550; aspartate aminotransferase, mitochondrial: BCIN_04g03330.
* Oxaloacetate <=> Phosphoenolpyruvate. ATP + Oxaloacetate <=> ADP + Phosphoenolpyruvate + CO2 (R00341, EC 4.1.1.49). Catalysed by phosphoenolpyruvate carboxykinase (ATP): Bcpck1 (BCIN_16g00630).
* Pyruvate <=> Phosphoenolpyruvate. ATP + Pyruvate <=> ADP + Phosphoenolpyruvate (R00200, EC 2.7.1.40). Catalysed by pyruvate kinase: Bcpic7 (BCIN_01g10100).
* Pyruvate <=> Acetyl-CoA. Pyruvate + CoA + NAD+ <=> Acetyl-CoA + CO2 + NADH + H+ (R00209, EC 1.2.1.104). Catalysed by pyruvate dehydrogenase E1 component subunit alpha: BCIN_07g01890; pyruvate dehydrogenase E1 component subunit beta: Bcpdb1 (BCIN_08g04540); dihydrolipoyl dehydrogenase: BCIN_02g06400; pyruvate dehydrogenase E2 component (dihydrolipoyllysine-residue acetyltransferase): Bclat1 (BCIN_12g05730).
* 4-Coumarate <=> 4-Hydroxystyrene. 4-Coumarate <=> 4-Hydroxystyrene + CO2 (R02952, EC 4.1.1.102). Catalysed by flavin prenyltransferase: BCIN_15g05160.
* Caffeate <=> Caffeoyl-CoA. ATP + Caffeate + CoA <=> AMP + Diphosphate + Caffeoyl-CoA (R01943, EC 6.2.1.12). Catalysed by 4-coumarate--CoA ligase: BCIN_01g10250, BCIN_06g00140, BCIN_06g04960, BCIN_14g03680.
* Ferulate <=> Feruloyl-CoA. ATP + Ferulate + CoA <=> AMP + Diphosphate + Feruloyl-CoA (R02194, EC 6.2.1.12). Catalysed by 4-coumarate--CoA ligase: BCIN_01g10250, BCIN_06g00140, BCIN_06g04960, BCIN_14g03680.
* Sinapate <=> Sinapoyl-CoA. ATP + Sinapate + CoA <=> AMP + Diphosphate + Sinapoyl-CoA (R02221, EC 6.2.1.12). Catalysed by 4-coumarate--CoA ligase: BCIN_01g10250, BCIN_06g00140, BCIN_06g04960, BCIN_14g03680.
* 5-Hydroxyferulic acid <=> 5-Hydroxyferuloyl-CoA. 5-Hydroxyferulic acid + CoA + ATP <=> 5-Hydroxyferuloyl-CoA + AMP + Diphosphate (R06583, EC 6.2.1.12). Catalysed by 4-coumarate--CoA ligase: BCIN_01g10250, BCIN_06g00140, BCIN_06g04960, BCIN_14g03680.
* 3,4-Dihydroxy-L-phenylalanine <=> Dopamine. 3,4-Dihydroxy-L-phenylalanine <=> Dopamine + CO2 (R02080, EC 4.1.1.28). Catalysed by aromatic-L-amino-acid/L-tryptophan decarboxylase: BCIN_06g01710.
* Dopamine <=> 3,4-Dihydroxyphenylacetaldehyde. Dopamine + H2O + Oxygen <=> 3,4-Dihydroxyphenylacetaldehyde + Ammonia + Hydrogen peroxide (R04300, EC 1.4.3.21). Catalysed by primary-amine oxidase: BCIN_01g08900, BCIN_02g05100, BCIN_05g07030.
* L-Tyrosine <=> 3,4-Dihydroxy-L-phenylalanine. L-Tyrosine + Oxygen <=> 3,4-Dihydroxy-L-phenylalanine + H2O (R00731, EC 1.14.18.1). Catalysed by tyrosinase: BCIN_01g08630, BCIN_02g02120, BCIN_03g00690, BCIN_03g07730, BCIN_06g00420, BCIN_11g02170, BCIN_13g02250, BCIN_14g05570, BCIN_15g03960, BCIN_15g05090, BCIN_16g01460.
* L-Tyrosine <=> 3-(4-Hydroxyphenyl)pyruvate. L-Tyrosine + 2-Oxoglutarate <=> 3-(4-Hydroxyphenyl)pyruvate + L-Glutamate (R00734, EC 2.6.1.1, 2.6.1.5, 2.6.1.57, 2.6.1.9). Catalysed by histidinol-phosphate aminotransferase: Bchis5; aromatic amino acid aminotransferase I / 2-aminoadipate transaminase: Bcaro8; aspartate aminotransferase, cytoplasmic: Bcaat2, BCIN_12g05550; aspartate aminotransferase, mitochondrial: BCIN_04g03330.
* L-Tyrosine <=> Tyramine. L-Tyrosine <=> Tyramine + CO2 (R00736, EC 4.1.1.28). Catalysed by aromatic-L-amino-acid/L-tryptophan decarboxylase: BCIN_06g01710.
* Tyramine <=> Dopamine. Tyramine + Oxygen + NADH + H+ <=> Dopamine + NAD+ + H2O (R02383, EC 1.14.18.1). Catalysed by tyrosinase: BCIN_01g08630, BCIN_02g02120, BCIN_03g00690, BCIN_03g07730, BCIN_06g00420, BCIN_11g02170, BCIN_13g02250, BCIN_14g05570, BCIN_15g03960, BCIN_15g05090, BCIN_16g01460.
* Geranylgeranyl diphosphate <=> all-trans-Hexaprenyl diphosphate. Geranylgeranyl diphosphate + 2 Isopentenyl diphosphate <=> all-trans-Hexaprenyl diphosphate + 2 Diphosphate (R09246, EC 2.5.1.82). Catalysed by hexaprenyl diphosphate synthase: Bccoq1.
* Dimethylallyl diphosphate <=> tRNA containing 6-isopentenyladenosine. Dimethylallyl diphosphate + tRNA adenine <=> Diphosphate + tRNA containing 6-isopentenyladenosine (R01122, EC 2.5.1.75). Catalysed by tRNA dimethylallyltransferase: Bcmod5 (BCIN_03g02810).
* Menaquinone <=> Menaquinol. Menaquinone + H+ + NADH <=> Menaquinol + NAD+ (R02964, EC 1.6.5.2). Catalysed by NAD(P)H dehydrogenase (quinone): Bcnqo1 (BCIN_06g06350).
* Phylloquinol <=> Phylloquinone. Phylloquinone + NADH + H+ <=> Phylloquinol + NAD+ (R03816, EC 1.6.5.2). Catalysed by NAD(P)H dehydrogenase (quinone): Bcnqo1.
* Roquefortine D <=> Roquefortine C (R12440, EC 1.-.-.-). Catalysed by gliotoxin/aspirochlorine/mycotoxins biosynthesis cytochrome P450 monooxygenase: BCIN_12g04940.
* Histidyltryptophyldiketopiperazine <=> Dehydrohistidyltryptophyldiketopiperazine (R12438, EC 1.-.-.-). Catalysed by gliotoxin/aspirochlorine/mycotoxins biosynthesis cytochrome P450 monooxygenase: BCIN_12g04940.
* L-Glutamate <=> 2-Oxoglutarate. 2 L-Glutamate + NAD+ <=> L-Glutamine + 2-Oxoglutarate + NADH + H+ (R00093, EC 1.4.1.14). Catalysed by glutamate synthase (NADH): Bcglt1 (BCIN_15g02460).
* 2-Oxoglutarate <=> (R)-2-Hydroxybutane-1,2,4-tricarboxylate. Acetyl-CoA + H2O + 2-Oxoglutarate <=> (R)-2-Hydroxybutane-1,2,4-tricarboxylate + CoA (R00271, EC 2.3.3.14). Catalysed by homocitrate synthase: BCIN_14g05400.
* (R)-2-Hydroxybutane-1,2,4-tricarboxylate <=> (Z)-But-1-ene-1,2,4-tricarboxylate. (R)-2-Hydroxybutane-1,2,4-tricarboxylate <=> (Z)-But-1-ene-1,2,4-tricarboxylate + H2O (R03444, EC 4.2.1.-). Catalysed by homoaconitase: Bcaco2 (BCIN_04g04360).
* 2-Oxoglutarate <=> Succinyl-CoA. 2-Oxoglutarate + CoA + NAD+ <=> Succinyl-CoA + CO2 + NADH + H+ (R08549, EC 1.2.1.105). Catalysed by 2-oxoglutarate dehydrogenase E1 component: Bckgd1 (BCIN_05g01360); dihydrolipoyl dehydrogenase: BCIN_02g06400; 2-oxoglutarate dehydrogenase E2 component (dihydrolipoamide succinyltransferase): Bckgd2 (BCIN_02g06820).
* L-Glutamate <=> L-Glutamyl 5-phosphate. ATP + L-Glutamate <=> ADP + L-Glutamyl 5-phosphate (R00239, EC 2.7.2.11). Catalysed by glutamate 5-kinase: BCIN_16g01370.
* L-Glutamate <=> N-Acetyl-L-glutamate. Acetyl-CoA + L-Glutamate <=> CoA + N-Acetyl-L-glutamate (R00259, EC 2.3.1.1). Catalysed by amino-acid N-acetyltransferase: Bcarg2 (BCIN_15g05430); glutamate N-acetyltransferase / amino-acid N-acetyltransferase: BCIN_03g02740, BCIN_08g02400.
* N-Acetyl-L-glutamate <=> N-Acetyl-L-glutamate 5-phosphate. ATP + N-Acetyl-L-glutamate <=> ADP + N-Acetyl-L-glutamate 5-phosphate (R02649, EC 2.7.2.8). Catalysed by N-acetyl-gamma-glutamyl-phosphate reductase / acetylglutamate kinase: Bcarg5 (BCIN_09g02100).
* Uroporphyrinogen I <=> Coproporphyrinogen I. Uroporphyrinogen I <=> Coproporphyrinogen I + 4 CO2 (R04972, EC 4.1.1.37). Catalysed by uroporphyrinogen decarboxylase: BCIN_06g06300.
* Coproporphyrinogen III <=> Coproporphyrin III. Coproporphyrinogen III + 3 Oxygen <=> Coproporphyrin III + 3 Hydrogen peroxide (R04178, EC 1.3.3.15). Catalysed by protoporphyrinogen/coproporphyrinogen III oxidase: BCIN_07g04830.
* Heme <=> Heme O. Heme + H2O + trans,trans-Farnesyl diphosphate <=> Heme O + Diphosphate (R07411, EC 2.5.1.141). Catalysed by heme o synthase: BCIN_01g06880.
* Heme O <=> Heme A. Heme O + H2O + 2 Acceptor <=> Heme A + 2 Reduced acceptor (R07412, EC 1.17.99.9). Catalysed by heme a synthase: BCIN_16g00160.
* 3-Phospho-D-glycerate <=> 3-Phospho-D-glyceroyl phosphate. ATP + 3-Phospho-D-glycerate <=> ADP + 3-Phospho-D-glyceroyl phosphate (R01512, EC 2.7.2.3). Catalysed by phosphoglycerate kinase: Bcpgk1 (BCIN_11g06240).
* 3-Phospho-D-glycerate <=> 3-Phosphonooxypyruvate. 3-Phospho-D-glycerate + NAD+ <=> 3-Phosphonooxypyruvate + NADH + H+ (R01513, EC 1.1.1.95). Catalysed by D-3-phosphoglycerate dehydrogenase / 2-oxoglutarate reductase: BCIN_03g06180, BCIN_13g03220.
* L-Serine <=> Pyruvate. L-Serine <=> Pyruvate + Ammonia (R00220, EC 4.3.1.17, 4.3.1.19). Catalysed by threonine dehydratase: Bcilv1 (BCIN_01g00210), BCIN_04g03090; L-serine/L-threonine ammonia-lyase: Bccha1 (BCIN_05g03750).
* L-Serine <=> O-Phospho-L-serine. O-Phospho-L-serine + H2O <=> L-Serine + Orthophosphate (R00582, EC 3.1.3.3). Catalysed by phosphoserine phosphatase: Bcser2 (BCIN_01g04260).
* O-Phospho-L-serine <=> 3-Phosphonooxypyruvate. O-Phospho-L-serine + 2-Oxoglutarate <=> 3-Phosphonooxypyruvate + L-Glutamate (R04173, EC 2.6.1.52). Catalysed by phosphoserine aminotransferase: Bcser1 (BCIN_16g04730).
* L-Serine <=> L-Cysteine. L-Serine + Hydrogen sulfide <=> L-Cysteine + H2O (R00891, EC 4.2.1.22). Catalysed by cystathionine beta-synthase: Bccys4 (BCIN_16g03500).
* L-Serine <=> L-Cystathionine. L-Serine + L-Homocysteine <=> L-Cystathionine + H2O (R01290, EC 4.2.1.22). Catalysed by cystathionine beta-synthase: Bccys4.
* L-Cystathionine <=> L-Cysteine. L-Cystathionine + H2O <=> L-Cysteine + Ammonia + 2-Oxobutanoate (R01001, EC 4.4.1.1). Catalysed by cystathionine gamma-lyase: Bccys3 (BCIN_02g03490).
* L-Cystathionine <=> L-Homocysteine. L-Cystathionine + H2O <=> L-Homocysteine + Ammonia + Pyruvate (R01286, EC 4.4.1.13). Catalysed by cysteine-S-conjugate beta-lyase: BcmetC (BCIN_07g01820).
* 2-Oxo-5-methylthiopentanoic acid <=> Homomethionine. 2-Oxo-5-methylthiopentanoic acid + L-Amino acid <=> Homomethionine + 2-Oxo acid (R08622, EC 2.6.1.-). Catalysed by branched-chain amino acid aminotransferase: BCIN_01g08330, BCIN_01g09170, BCIN_04g01520, BCIN_11g00970.
* L-Homocysteine <=> L-Methionine. 5-Methyltetrahydropteroyltri-L-glutamate + L-Homocysteine <=> Tetrahydropteroyltri-L-glutamate + L-Methionine (R04405, EC 2.1.1.14). Catalysed by 5-methyltetrahydropteroyltriglutamate--homocysteine methyltransferase: Bcmet6 (BCIN_04g06570).
* L-Homocysteine <=> L-Methionine. S-Methyl-L-methionine + L-Homocysteine <=> 2 L-Methionine (R11063, EC 2.1.1.10). Catalysed by homocysteine S-methyltransferase: BCIN_01g09030.
* 2-Phospho-D-glycerate <=> Phosphoenolpyruvate. 2-Phospho-D-glycerate <=> Phosphoenolpyruvate + H2O (R00658, EC 4.2.1.11). Catalysed by enolase 1/2/3: BCIN_01g06450.
* 2-Phospho-D-glycerate <=> 3-Phospho-D-glycerate (R01518, EC 5.4.2.12). Catalysed by 2,3-bisphosphoglycerate-independent phosphoglycerate mutase: BCIN_02g06270.
* Ammonia <=> L-Glutamine. L-Glutamine + H2O <=> L-Glutamate + Ammonia (R00256, EC 6.3.5.5). Catalysed by carbamoyl-phosphate synthase large subunit: Bccpa2; carbamoyl-phosphate synthase small subunit: BccarA; carbamoyl-phosphate synthase / aspartate carbamoyltransferase: BCIN_12g04860.
* L-Proline <=> (S)-1-Pyrroline-5-carboxylate. L-Proline + NAD+ <=> (S)-1-Pyrroline-5-carboxylate + NADH + H+ (R01248, EC 1.5.1.2). Catalysed by pyrroline-5-carboxylate reductase: BCIN_04g01380, BCIN_04g06140, BCIN_12g00560.
* L-Proline <=> (S)-1-Pyrroline-5-carboxylate. L-Proline + NADP+ <=> (S)-1-Pyrroline-5-carboxylate + NADPH + H+ (R01251, EC 1.5.1.2). Catalysed by pyrroline-5-carboxylate reductase: BCIN_04g01380, BCIN_04g06140, BCIN_12g00560.
* L-Proline <=> (S)-1-Pyrroline-5-carboxylate. L-Proline + Quinone <=> (S)-1-Pyrroline-5-carboxylate + Hydroquinone (R01253, EC 1.5.5.2). Catalysed by proline dehydrogenase: BCIN_12g00550.
* ATP + Glycerol <=> ADP + sn-Glycerol 3-phosphate (R00847, EC 2.7.1.30). Catalysed by glycerol kinase: BCIN_03g04090, BCIN_09g04240.
* Links sn-Glycerol 3-phosphate and Glycerol. sn-Glycerol 3-phosphate + H2O <=> Glycerol + Orthophosphate (R00841, EC 3.1.3.21). Catalysed by glycerol-1-phosphatase: BCIN_11g02240.
* ATP + Glycerone <=> ADP + Glycerone phosphate (R01011, EC 2.7.1.29). Catalysed by triose/dihydroxyacetone kinase / FAD-AMP lyase (cyclizing): BCIN_08g03150.
* ADP <=> ATP. ATP + H2O <=> ADP + Orthophosphate (R00086, EC 3.6.1.5). Catalysed by Golgi apyrase: BCIN_12g02700.
* Links 1-Acylglycerol and Glycerol. 1-Acylglycerol + H2O <=> Glycerol + Fatty acid (R01351, EC 3.1.1.23). Catalysed by acylglycerol lipase: Bcyju3 (BCIN_10g04900).
* Links D-Glyceraldehyde and D-Glycerate. D-Glyceraldehyde + NAD+ + H2O <=> D-Glycerate + NADH + H+ (R01752, EC 1.2.1.3). Catalysed by aldehyde dehydrogenase (NAD+): BCIN_03g01130, BCIN_13g05810.
* Links Triacylglycerol and 1,2-Diacyl-sn-glycerol. Triacylglycerol + H2O <=> 1,2-Diacyl-sn-glycerol + Fatty acid (R02250, EC 3.1.1.3). Catalysed by triacylglycerol lipase: Bctgl2 (BCIN_14g01620); TAG lipase / steryl ester hydrolase / phospholipase A2 / LPA acyltransferase: BCIN_01g08360; TAG lipase / lysophosphatidylethanolamine acyltransferase: BCIN_11g04300; lipase ATG15: BCIN_03g05870, BCIN_08g03970.
* 1,2-Diacyl-sn-glycerol <=> Phosphatidate. Phosphatidate + H2O <=> 1,2-Diacyl-sn-glycerol + Orthophosphate (R02239, EC 3.1.3.4). Catalysed by phosphatidate phosphatase LPIN: Bcpah1 (BCIN_05g04480); diacylglycerol diphosphate phosphatase / phosphatidate phosphatase: BCIN_09g03090, Bcdpp1 (BCIN_13g03310).
* CDP-diacylglycerol <=> Phosphatidylserine. CDP-diacylglycerol + L-Serine <=> CMP + Phosphatidylserine (R01800, EC 2.7.8.8). Catalysed by CDP-diacylglycerol---serine O-phosphatidyltransferase: Bccho1 (BCIN_02g06660).
* Phosphatidylserine <=> Phosphatidylethanolamine. Phosphatidylserine <=> Phosphatidylethanolamine + CO2 (R02055, EC 4.1.1.65). Catalysed by phosphatidylserine decarboxylase: Bcpsd (BCIN_01g10150), Bcpsd1 (BCIN_10g03500), BCIN_14g04550.
* Phosphatidylethanolamine <=> Phosphatidate. Phosphatidylethanolamine + H2O <=> Ethanolamine + Phosphatidate (R02051, EC 3.1.4.4). Catalysed by phospholipase D1/2: BCIN_02g01720, BCIN_09g01240, BCIN_12g00770.
* Phosphatidate <=> CDP-diacylglycerol. CTP + Phosphatidate <=> Diphosphate + CDP-diacylglycerol (R01799, EC 2.7.7.41). Catalysed by phosphatidate cytidylyltransferase: Bccds1 (BCIN_12g02340).
* Phosphatidylcholine <=> Phosphatidate. Phosphatidylcholine + H2O <=> Phosphatidate + Choline (R01310, EC 3.1.4.4). Catalysed by phospholipase D1/2: BCIN_02g01720, BCIN_09g01240, BCIN_12g00770.
* Phosphatidate <=> 1-Acyl-sn-glycerol 3-phosphate. Phosphatidate + CoA <=> 1-Acyl-sn-glycerol 3-phosphate + Acyl-CoA (R02241, EC 2.3.1.51). Catalysed by lysophosphatidate acyltransferase: Bcslc1 (BCIN_16g02640); lysophospholipid acyltransferase: Bcale1 (BCIN_03g04280); TAG lipase / steryl ester hydrolase / phospholipase A2 / LPA acyltransferase: BCIN_01g08360; 1-acylglycerol-3-phosphate O-acyltransferase: BCIN_16g01530.
* Phosphatidylcholine <=> 1,2-Diacyl-sn-glycerol. Phosphatidylcholine + H2O <=> 1,2-Diacyl-sn-glycerol + Choline phosphate (R01312, EC 3.1.4.3). Catalysed by phospholipase C: BCIN_03g05600.
* Links 1,2-Diacyl-sn-glycerol and Triacylglycerol. Phospholipid + 1,2-Diacyl-sn-glycerol <=> Lysophospholipid + Triacylglycerol (R05333, EC 2.3.1.158). Catalysed by phospholipid:diacylglycerol acyltransferase: Bclro1 (BCIN_02g05210).
* Links Triacylglycerol and 1,2-Diacyl-sn-glycerol. Triacylglycerol + CoA <=> 1,2-Diacyl-sn-glycerol + Acyl-CoA (R02251, EC 2.3.1.20). Catalysed by diacylglycerol O-acyltransferase 1: BCIN_16g01220.
* 1,2-Diacyl-sn-glycerol <=> Phosphatidate. CTP + 1,2-Diacyl-sn-glycerol <=> CDP + Phosphatidate (R09944, EC 2.7.1.174). Catalysed by diacylglycerol kinase (CTP): Bcdgk1 (BCIN_05g05750).
* Phosphatidylcholine <=> (9Z,12Z,15Z)-Octadecatrienoic acid. Phosphatidylcholine + H2O <=> 1-Acyl-sn-glycero-3-phosphocholine + (9Z,12Z,15Z)-Octadecatrienoic acid (R07859, EC 3.1.1.4). Catalysed by TAG lipase / steryl ester hydrolase / phospholipase A2 / LPA acyltransferase: BCIN_01g08360; cytosolic phospholipase A2: BCIN_03g07890.
* Phosphatidylethanolamine <=> 1,2-Diacyl-sn-glycerol. Phosphatidylethanolamine + H2O <=> 1,2-Diacyl-sn-glycerol + Ethanolamine phosphate (R02052, EC 3.1.4.3). Catalysed by phospholipase C: BCIN_03g05600.
* Phosphatidylethanolamine <=> Phosphatidyl-N-methylethanolamine. S-Adenosyl-L-methionine + Phosphatidylethanolamine <=> S-Adenosyl-L-homocysteine + Phosphatidyl-N-methylethanolamine (R02056, EC 2.1.1.17). Catalysed by phosphatidylethanolamine/phosphatidyl-N-methylethanolamine N-methyltransferase: Bcopi3 (BCIN_11g00500); phosphatidylethanolamine N-methyltransferase: Bccho2 (BCIN_12g03480).
* Phosphatidyl-N-methylethanolamine <=> Phosphatidyl-N-dimethylethanolamine. S-Adenosyl-L-methionine + Phosphatidyl-N-methylethanolamine <=> S-Adenosyl-L-homocysteine + Phosphatidyl-N-dimethylethanolamine (R03424, EC 2.1.1.71). Catalysed by phosphatidylethanolamine/phosphatidyl-N-methylethanolamine N-methyltransferase: Bcopi3.
* Phosphatidyl-N-dimethylethanolamine <=> Phosphatidylcholine. S-Adenosyl-L-methionine + Phosphatidyl-N-dimethylethanolamine <=> S-Adenosyl-L-homocysteine + Phosphatidylcholine (R01320, EC 2.1.1.71). Catalysed by phosphatidylethanolamine/phosphatidyl-N-methylethanolamine N-methyltransferase: Bcopi3.

Name of this pathway: Biosynthesis of secondary metabolites - Botrytis cinerea (gray mold)
KEGG pathway bfu01110
